A KEGG organism pathway
Organism: Synechococcus sp. JA-2-3B'a(2-13) (Prokaryotes > Bacteria > Cyanobacteriota > Synechococcus)
Genes are placed on KEGG's reference pathway by orthology. The organism may not use every step.

Genes:
* CYB_0394: 5-formyltetrahydrofolate cyclo-ligase family protein [K01934; EC 6.3.3.2]
* glyA (CYB_2810): serine hydroxymethyltransferase [K00600; EC 2.1.2.1]
* metH (CYB_2208): methionine synthase [K00548; EC 2.1.1.13]

This pathway is Folate transport and metabolism - Synechococcus sp. JA-2-3B'a(2-13).
KEGG pathway cyb04981
Class: Organismal Systems > Digestive system
